combined_model (LewisLabUCSD/celegans_reconciliation): Folate biosynthesis
Organism: an organism or community that the file does not name
12 reactions and 8 genes.

1. Tetrahydrofolyl-[Glu](n):L-glutamate gamma-ligase (ADP-forming) (producing 5thf)
   4 ATP + 4 L-Glutamate + 5,6,7,8-Tetrahydrofolate → 4 H+ + 4 ADP + 4 Phosphate + pentaglutamyl folate (THF)  (mitochondrion)
   Genes: F25B5.6

2. Tetrahydrofolyl-[Glu](n):L-glutamate gamma-ligase (ADP-forming) (producing 7thf)
   2 ATP + 2 L-Glutamate + pentaglutamyl folate (THF) → 2 H+ + 2 ADP + 2 Phosphate + heptaglutamyl folate (THF)  (mitochondrion)
   Genes: F25B5.6

3. polyglutamylated thf demand (mitochondrial)
   heptaglutamyl folate (THF) →  (mitochondrion)
   Genes: NA

4. GTP cyclohydrolase I
   H2O + GTP → H+ + Formate + 2-Amino-4-hydroxy-6-(erythro-1,2,3-trihydroxypropyl)dihydropteridine triphosphate  (cytosol)
   Genes: cat-4

5. 2-amino-4-hydroxy-6-(erythro-1,2,3-trihydroxypropyl) dihydropteridine triphosphate lyase
   2-Amino-4-hydroxy-6-(erythro-1,2,3-trihydroxypropyl)dihydropteridine triphosphate → 6-Pyruvoyl-5,6,7,8-tetrahydropterin + Inorganic triphosphate  (cytosol)
   Genes: ptps-1

6. sepiapterin reductase
   2 H+ + 2 Nicotinamide adenine dinucleotide phosphate - reduced + 6-Pyruvoyl-5,6,7,8-tetrahydropterin → 2 Nicotinamide adenine dinucleotide phosphate + Tetrahydrobiopterin  (cytosol)
   Genes: unknown gene

7. 2-Amino-4-hydroxy-6-(erythro-1,2,3-trihydroxypropyl) dihydropteridine triphosphate phosphohydrolase (alkaline optimum)
   3 H2O + 2-Amino-4-hydroxy-6-(erythro-1,2,3-trihydroxypropyl)dihydropteridine triphosphate → 2 H+ + 3 Phosphate + Dihydroneopterin  (cytosol)
   Genes: Y105C5B.3

8. Dihydroneopterin demand
   Dihydroneopterin →  (cytosol)
   Genes: NA

9. 5,6,7,8-tetrahydrobiopterin:NAD+ oxidoreductase
   H+ + Nicotinamide adenine dinucleotide - reduced + 6,7-Dihydrobiopterin → Nicotinamide adenine dinucleotide + Tetrahydrobiopterin  (cytosol)
   Genes: qdpr-1

10. 5,6,7,8-tetrahydrobiopterin:NADP+ oxidoreductase
   H+ + Nicotinamide adenine dinucleotide phosphate - reduced + 6,7-Dihydrobiopterin → Nicotinamide adenine dinucleotide phosphate + Tetrahydrobiopterin  (cytosol)
   Genes: qdpr-1

11. cyclic pyranopterin phosphate synthase
   GTP → Diphosphate + cyclic pyranopterin monophosphate  (cytosol)
   Genes: F49E2.1 or F49H6.5

12. polyglutamylated thf demand (cytosol)
   heptaglutamyl folate (THF) →  (cytosol)
   Genes: NA

Genes: F25B5.6, cat-4, ptps-1, qdpr-1, Y105C5B.3, F49E2.1, F49H6.5, NA